One subsystem of Model Exported from COBRA Toolbox (hongzhonglu/yeast_GEM_multi_omics_analysis), a genome-scale metabolic model of Saccharomyces cerevisiae S288C: 5 reactions and 1 gene.

1. arabinose reductase
   H+ + L-arabinose + NADPH -> L-arabinitol + NADP(+)  (cytoplasm)
   Genes: GRE3

2. L-arabinitol:NAD+ 4-oxidoreductase (L-xylulose-forming)
   L-arabinitol + NAD -> H+ + NADH + L-xylulose  (cytoplasm)

3. Xylitol:NADP+ 4-oxidoreductase (L-xylulose-forming)
   H+ + NADPH + L-xylulose <-> NADP(+) + xylitol  (cytoplasm)

4. xylose reductase
   D-xylose + H+ + NADPH -> NADP(+) + xylitol  (cytoplasm)
   Genes: GRE3

5. D-arabinitol:NAT 4-oxidoreductase
   NAD + D-arabinitol -> D-xylulose + H+ + NADH  (cytoplasm)

Subsystem: Pentose and glucuronate interconversions